De Novo Triacylglycerol Biosynthesis TG(8:0/12:0/i-17:0) (SMP0106369, PW107410)

Organism: Rattus norvegicus
Category: Metabolic

Description
A triglyceride (TG, triacylglycerol, TAG, or triacylglyceride) is an ester derived from glycerol and three fatty acids. Triglycerides are the main constituents of body fat in humans and other animals, as well as vegetable fat. They are also present in the blood to enable the bidirectional transference of adipose fat and blood glucose from the liver, and are a major component of human skin oils (Wikipedia). De novo biosynthesis of triglycerides is also known as the phosphatidic acid pathway, and it is mainly associated with the liver and adipose tissue. All membrane-localized enzymes are coloured dark green in the image. First, dihydroxyacetone phosphate (or glycerone phosphate) from glycolysis is used by the cytosolic enzyme glycerol-3-phosphate dehydrogenase [NAD(+)] to synthesize sn-glycerol 3-phosphate. Second, the mitochondrial outer membrane enzyme glycerol-3-phosphate acyltransferase esterifies an acyl-group to the sn-1 position of sn-glycerol 3-phosphate to form 1-acyl-sn-glycerol 3-phosphate (lysophosphatidic acid or LPA). The next three steps are localized to the endoplasmic reticulum membrane. The enzyme 1-acyl-sn-glycerol-3-phosphate acyltransferase converts LPA into phosphatidic acid (1,2-diacyl-sn-glycerol 3-phosphate) by esterifying an acyl-group to the sn-2 position of the glycerol backbone. Next, magnesium-dependent phosphatidate phosphatase catalyzes the conversion of phosphatidic acid into diacylglycerol. Last, the enzyme diacylglycerol O-acyltransferase synthesizes triacylglycerol from diacylglycerol and a fatty acyl-CoA.

Reactions
1. NADH + Dihydroxyacetone phosphate + Hydrogen Ion => NAD + Glycerol 3-phosphate; catalysed by Glycerol-3-phosphate dehydrogenase [NAD(+)], cytoplasmic (Gpd1l)
2. Octanoyl-CoA + Glycerol 3-phosphate => Coenzyme A + LPA(8:0/0:0); catalysed by Glycerol-3-phosphate acyltransferase 2, mitochondrial (Gpat2)
3. Transport: LPA(8:0/0:0) [Mitochondrial Outer Membrane] => LPA(8:0/0:0) [Endoplasmic Reticulum Membrane]
4. LPA(8:0/0:0) + Lauroyl-CoA => Coenzyme A + PA(8:0/12:0); catalysed by 1-acylglycerol-3-phosphate O-acyltransferase 1
5. PA(8:0/12:0) + Water => DG(8:0/12:0/0:0) + Phosphate; catalysed by Lipin 2
6. Isoheptadecanoyl-CoA + DG(8:0/12:0/0:0) => Coenzyme A + TG(8:0/12:0/i-17:0); catalysed by Diacylglycerol O-acyltransferase (Dgat1)

Linked pathways
Glycolysis via Dihydroxyacetone phosphate

Proteins
Glycerol-3-phosphate dehydrogenase [NAD(+)] (Gpd1l, D3ZAP9); Glycerol-3-phosphate acyltransferase 2, mitochondrial (Gpat2, D3ZI76); 1-acylglycerol-3-phosphate O-acyltransferase 1; Lipin 2; Diacylglycerol O-acyltransferase 1 (Dgat1, Q9ERM3)

Metabolites
Coenzyme A; DG(8:0/12:0/0:0); Dihydroxyacetone phosphate; Glycerol 3-phosphate; Hydrogen Ion; Isoheptadecanoyl-CoA; LPA(8:0/0:0); Lauroyl-CoA; NAD; NADH; Octanoyl-CoA; PA(8:0/12:0); Phosphate; TG(8:0/12:0/i-17:0); Water